Carbon fixation in photosynthetic organisms in Lacticaseibacillus paracasei NRIC 0644
Subsystem of Lactobacillus paracasei NRIC 0644 (Tjmoutinho/Lactobacillus), a genome-scale metabolic model of Lacticaseibacillus paracasei NRIC 0644. It holds 4 reactions and 9 genes.
The model file names no subsystems; reactions are grouped by the subsystem or pathway that their identifiers have in BiGG, VMH, KEGG or MetaCyc, so a group may be only a fragment of its pathway.

1. Sedoheptulose 1,7-bisphosphate D-glyceraldehyde-3-phosphate-lyase (rxn01334_c), EC 4.1.2.-, 4.1.2.13
   Sedoheptulose 1,7-bisphosphate ⇌ Glycerone-phosphate + D-Erythrose4-phosphate  (cytosol)
   Genes: 1435038_._3_._peg_._1092 or 1435038_._3_._peg_._327

2. D-Fructose 6-phosphate:D-glyceraldehyde-3-phosphate glycolaldehyde transferase (rxn00785_c), EC 2.2.1.1
   D-fructose-6-phosphate + Glyceraldehyde3-phosphate ⇌ D-Xylulose5-phosphate + D-Erythrose4-phosphate  (cytosol)
   Genes: 1435038_._3_._peg_._3374 or 1435038_._3_._peg_._3375

3. Sedoheptulose 1,7-bisphosphate 1-phosphohydrolase (rxn01345_c), EC 3.1.3.11, 3.1.3.37
   H2O + Sedoheptulose 1,7-bisphosphate → Phosphate + Sedoheptulose7-phosphate  (cytosol)
   Genes: 1435038_._3_._peg_._2769

4. D-fructose-6-phosphate D-erythrose-4-phosphate-lyase (adding phosphate; acetyl-phosphate-forming) (rxn00548_c), EC 4.1.2.22
   Phosphate + D-fructose-6-phosphate → H2O + Acetylphosphate + D-Erythrose4-phosphate  (cytosol)
   Genes: 1435038_._3_._peg_._2225 or 1435038_._3_._peg_._316 or 1435038_._3_._peg_._614 or 1435038_._3_._peg_._691